One subsystem of Path2Models BMID000000140717, a genome-scale metabolic model of Desulfotalea psychrophila (strain LSv54 / DSM 12343): 6 reactions and 5 genes.
The model assigns no subsystems; reactions are grouped by the KEGG pathway of their KEGG reaction, so a group may be only a fragment of its pathway. Arrows are two-way because the pipeline did not curate directions.

- AMP + a [lipoyl-carrier protein] N6-lipoyl-L-lysine ⇌ lipoyl-AMP(1-) + apoprotein in the intracellular. R07771 (EC 2.7.7.63), encoded by DP2092 or DPPB42.
- H(+) + lipoate + ATP ⇌ diphosphate(3-) + lipoyl-AMP(1-) in the intracellular. ATP:lipoate adenylyltransferase (EC 2.7.7.63), encoded by DP2092 or DPPB42 or MetaCyc_GJW5_2157_MONOMER.
- holo-[acyl-carrier protein] + a [lipoyl-carrier protein] N6-lipoyl-L-lysine ⇌ Lipoyl-[acp] + apoprotein in the intracellular. lipoyl-[acp]:protein N6-lipoyltransferase (EC 2.3.1.181), encoded by DP0297.
- 2 5'-deoxyadenosine + 2 L-methionine zwitterion + Lipoyl-[acp] ⇌ 2 S-adenosyl-L-methionine + 2 a sulfur acceptor + octanoyl-[acyl-carrier protein] in the intracellular. octanoyl-[acp]:sulfur sulfurtransferase (EC 2.8.1.8), encoded by DP0296.
- 2 5'-deoxyadenosine + 2 L-methionine zwitterion + a [lipoyl-carrier protein] N6-lipoyl-L-lysine ⇌ 2 S-adenosyl-L-methionine + Protein N6-(octanoyl)lysine + 2 a sulfur acceptor in the intracellular. protein N6-(octanoyl)lysine:sulfur sulfurtransferase (EC 2.8.1.8), encoded by DP0296.
- apoprotein + octanoyl-[acyl-carrier protein] ⇌ Protein N6-(octanoyl)lysine + holo-[acyl-carrier protein] in the intracellular. octanoyl-[acp]:protein N6-octanoyltransferase (EC 2.3.1.181), encoded by DP0297.

Genes: DP0296, DP0297, DP2092, DPPB42, MetaCyc_GJW5_2157_MONOMER

Subsystem: Lipoic acid metabolism